A KEGG organism pathway
Organism: Helicobacter pylori Rif1 (Prokaryotes > Bacteria > Campylobacterota > Helicobacter)
Derived from the reference map by orthology, which does not show that the pathway is active here.

Reaction sequence 1:
Step 1: UDP => dUDP. dUDP + Thioredoxin disulfide + H2O <=> Thioredoxin + UDP (R02018, EC 1.17.4.1). Catalysed by ribonucleoside-diphosphate reductase alpha chain: C695_03510; ribonucleoside-diphosphate reductase beta chain: nrdF (C695_01845).
Step 2: dUDP <=> dUTP. ATP + dUDP <=> ADP + dUTP (R02331, EC 2.7.4.6). Catalysed by nucleoside-diphosphate kinase: ndk (C695_00985).
Step 3: dUTP => dUMP. dUTP + H2O <=> dUMP + Diphosphate (R02100, EC 3.6.1.23). Catalysed by dUTP diphosphatase: dut (C695_04440).
Step 4: dUMP => dTMP. 5,10-Methylenetetrahydrofolate + dUMP + NADPH + H+ <=> Tetrahydrofolate + dTMP + NADP+ (R06613, EC 2.1.1.148). Catalysed by thymidylate synthase (FAD): thyX (C695_07960).
Step 5: dTMP => dTDP. ATP + dTMP <=> ADP + dTDP (R02094, EC 2.7.4.9). Catalysed by dTMP kinase: tmk (C695_07650).
Step 6: dTDP <=> dTTP. ATP + dTDP <=> ADP + dTTP (R02093, EC 2.7.4.6). Catalysed by nucleoside-diphosphate kinase: ndk.

Reaction sequence 2:
Step 1: UMP <=> UDP. ATP + UMP <=> ADP + UDP (R00158, EC 2.7.4.22). Catalysed by uridylate kinase: pyrH (C695_03995).
Step 2: UDP <=> UTP. ATP + UDP <=> ADP + UTP (R00156, EC 2.7.4.6). Catalysed by nucleoside-diphosphate kinase: ndk.
Step 3: UTP => CTP. ATP + UTP + Ammonia <=> ADP + Orthophosphate + CTP (R00571, EC 6.3.4.2). Catalysed by CTP synthase: pyrG (C695_01770). Alternatively: ATP + UTP + L-Glutamine + H2O <=> ADP + Orthophosphate + CTP + L-Glutamate (R00573, EC 6.3.4.2). Catalysed by CTP synthase: pyrG.
Step 4: CTP <=> CDP. ATP + CDP <=> ADP + CTP (R00570, EC 2.7.4.6). Catalysed by nucleoside-diphosphate kinase: ndk.

Reaction sequence 3:
Step 1: ADP => dADP. dADP + Thioredoxin disulfide + H2O <=> Thioredoxin + ADP (R02017, EC 1.17.4.1). Catalysed by ribonucleoside-diphosphate reductase alpha chain: C695_03510; ribonucleoside-diphosphate reductase beta chain: nrdF.
Step 2: dADP => dATP. ATP + dADP <=> ADP + dATP (R01137, EC 2.7.4.6). Catalysed by nucleoside-diphosphate kinase: ndk.
Step 3: New starting compound: GDP => dGDP. dGDP + Thioredoxin disulfide + H2O <=> GDP + Thioredoxin (R02019, EC 1.17.4.1). Catalysed by ribonucleoside-diphosphate reductase alpha chain: C695_03510; ribonucleoside-diphosphate reductase beta chain: nrdF.
Step 4: dGDP => dGTP. ATP + dGDP <=> ADP + dGTP (R01857, EC 2.7.4.6). Catalysed by nucleoside-diphosphate kinase: ndk.
Step 5: New starting compound: CDP => dCDP. dCDP + Thioredoxin disulfide + H2O <=> Thioredoxin + CDP (R02024, EC 1.17.4.1). Catalysed by ribonucleoside-diphosphate reductase alpha chain: C695_03510; ribonucleoside-diphosphate reductase beta chain: nrdF.
Step 6: dCDP <=> dCTP. ATP + dCDP <=> ADP + dCTP (R02326, EC 2.7.4.6). Catalysed by nucleoside-diphosphate kinase: ndk.
Step 7: New starting compound: UDP => dUDP. Reaction R02018 (C695_03510, nrdF), as in step 1 of reaction sequence 1.
Step 8: dUDP <=> dUTP. Reaction R02331 (ndk), as in step 2 of reaction sequence 1.

Reaction sequence 4:
Step 1: L-Glutamine => Carbamoyl phosphate. 2 ATP + L-Glutamine + HCO3- + H2O <=> 2 ADP + Orthophosphate + L-Glutamate + Carbamoyl phosphate (R00575, EC 6.3.5.5). Catalysed by carbamoyl-phosphate synthase large subunit: carB (C695_04735); carbamoyl-phosphate synthase small subunit: C695_06395.
Step 2: Carbamoyl phosphate => N-Carbamoyl-L-aspartate. Carbamoyl phosphate + L-Aspartate <=> Orthophosphate + N-Carbamoyl-L-aspartate (R01397, EC 2.1.3.2). Catalysed by aspartate carbamoyltransferase catalytic subunit: pyrB (C695_05605).
Step 3: N-Carbamoyl-L-aspartate <=> (S)-Dihydroorotate. (S)-Dihydroorotate + H2O <=> N-Carbamoyl-L-aspartate (R01993, EC 3.5.2.3). Catalysed by dihydroorotase: C695_01340, C695_03000.
Step 4: (S)-Dihydroorotate <=> Orotate. (S)-Dihydroorotate + Quinone <=> Orotate + Hydroquinone (R01868, EC 1.3.5.2). Catalysed by dihydroorotate dehydrogenase: C695_05240.
Step 5: Orotate + 5-Phospho-alpha-D-ribose 1-diphosphate <=> Orotidine 5'-phosphate. Orotidine 5'-phosphate + Diphosphate <=> Orotate + 5-Phospho-alpha-D-ribose 1-diphosphate (R01870, EC 2.4.2.10). Catalysed by orotate phosphoribosyltransferase: pyrE (C695_06505).
Step 6: Orotidine 5'-phosphate => UMP. Orotidine 5'-phosphate <=> UMP + CO2 (R00965, EC 4.1.1.23). Catalysed by orotidine-5'-phosphate decarboxylase: C695_00025.

Further reactions:
  3-Oxopropanoate => 3-Hydroxypropanoate. 3-Hydroxypropanoate + NADP+ <=> 3-Oxopropanoate + NADPH + H+ (R09289, EC 1.1.1.-). Catalysed by 3-hydroxy acid dehydrogenase / malonic semialdehyde reductase: C695_01810.
  UMP => Uridine. UMP + H2O <=> Uridine + Orthophosphate (R00963, EC 3.1.3.5). Catalysed by 5'/3'-nucleotidase: surE (C695_04790).
  dUMP => dUDP. ATP + dUMP <=> ADP + dUDP (R02098, EC 2.7.4.9). Catalysed by dTMP kinase: tmk.
  dUMP => Deoxyuridine. dUMP + H2O <=> Deoxyuridine + Orthophosphate (R02102, EC 3.1.3.5). Catalysed by 5'/3'-nucleotidase: surE.
  dTMP => Thymidine. dTMP + H2O <=> Thymidine + Orthophosphate (R01569, EC 3.1.3.5). Catalysed by 5'/3'-nucleotidase: surE.
  dTTP => dTMP. dTTP + H2O <=> dTMP + Diphosphate (R11323, EC 3.6.1.-). Catalysed by nucleoside triphosphate pyrophosphatase: C695_06405.
  UTP => UMP. UTP + H2O <=> UMP + Diphosphate (R00662, EC 3.6.1.-). Catalysed by nucleoside triphosphate pyrophosphatase: C695_06405.
  CTP => CMP. CTP + H2O <=> CMP + Diphosphate (R00515, EC 3.6.1.-). Catalysed by nucleoside triphosphate pyrophosphatase: C695_06405.
  CMP => Cytidine. CMP + H2O <=> Cytidine + Orthophosphate (R00511, EC 3.1.3.5). Catalysed by 5'/3'-nucleotidase: surE.
  dCMP => Deoxycytidine. dCMP + H2O <=> Deoxycytidine + Orthophosphate (R01664, EC 3.1.3.5). Catalysed by 5'/3'-nucleotidase: surE.
  2'-Deoxy-5-hydroxymethylcytidine-5'-diphosphate => 2'-Deoxy-5-hydroxymethylcytidine-5'-triphosphate. 2'-Deoxy-5-hydroxymethylcytidine-5'-diphosphate + ATP <=> 2'-Deoxy-5-hydroxymethylcytidine-5'-triphosphate + ADP (R00139, EC 2.7.4.6). Catalysed by nucleoside-diphosphate kinase: ndk.
  dCTP => dUTP. dCTP + H2O <=> dUTP + Ammonia (R02325, EC 3.5.4.13). Catalysed by dCTP deaminase: dcd (C695_01890).
  2',3'-Cyclic UMP => 3'-UMP. 2',3'-Cyclic UMP + H2O <=> 3'-UMP (R03538, EC 3.1.4.16). Catalysed by 2',3'-cyclic-nucleotide 2'-phosphodiesterase / 3'-nucleotidase: C695_00510.
  3'-UMP => Uridine. 3'-UMP + H2O <=> Uridine + Orthophosphate (R01877, EC 3.1.3.6). Catalysed by 2',3'-cyclic-nucleotide 2'-phosphodiesterase / 3'-nucleotidase: C695_00510; 5'/3'-nucleotidase: surE.
  2',3'-Cyclic CMP => 3'-CMP. 2',3'-Cyclic CMP + H2O <=> 3'-CMP (R03929, EC 3.1.4.16). Catalysed by 2',3'-cyclic-nucleotide 2'-phosphodiesterase / 3'-nucleotidase: C695_00510.
  3'-CMP => Cytidine. 3'-CMP + H2O <=> Cytidine + Orthophosphate (R02370, EC 3.1.3.6). Catalysed by 2',3'-cyclic-nucleotide 2'-phosphodiesterase / 3'-nucleotidase: C695_00510; 5'/3'-nucleotidase: surE.

The pathway described above: Pyrimidine metabolism - Helicobacter pylori Rif1
KEGG pathway her00240
Class: Metabolism > Nucleotide metabolism

Modules complete in this genome:
  Pyrimidine ribonucleotide biosynthesis, UMP => UDP/UTP,CDP/CTP (M00052)
  Deoxyribonucleotide biosynthesis, ADP/GDP/CDP/UDP => dATP/dGTP/dCTP/dUTP (M00053)
  Pyrimidine deoxyribonucleotide biosynthesis, UDP => dTTP (M00938)
